One subsystem of C_beijerinckii_791 (DriesClose/Validation-PaRMMoSaHN), a genome-scale metabolic model of an organism or community that the file does not name: 9 reactions and 6 genes.

1. Amylomaltase (maltotriose), EC 2.4.1.25, 2.4.1.3
   Maltose + Amylotriose ⇌ D-Glucose + Maltotetraose  (cytosol)
   Genes: HFBJIN_01310 or HFBJIN_05035 or HFBJIN_24085

2. Amylomaltase (maltotetraose), EC 2.4.1.25, 2.4.1.3
   Maltose + Maltotetraose ⇌ D-Glucose + Maltopentaose  (cytosol)
   Genes: HFBJIN_01310 or HFBJIN_05035 or HFBJIN_24085

3. Amylomaltase (maltopentaose), EC 2.4.1.25, 2.4.1.3
   Maltose + Maltopentaose ⇌ D-Glucose + Maltohexaose  (cytosol)
   Genes: HFBJIN_01310 or HFBJIN_05035 or HFBJIN_24085

4. Amylomaltase (maltohexaose), EC 2.4.1.25, 2.4.1.3
   Maltose + Maltohexaose ⇌ D-Glucose + Maltoheptaose  (cytosol)
   Genes: HFBJIN_01310 or HFBJIN_05035 or HFBJIN_24085

5. alpha or beta glcosidase (acting on maltotridecaose), EC 3.2.1.1
   6 H2O + Maltotridecaose-e0 → D-Glucose + 6 Maltose  (extracellular space)
   Genes: HFBJIN_04085 or HFBJIN_12075 or HFBJIN_24085

6. alpha or beta glcosidase (acting on maltooctaose), EC 3.2.1.1
   3 H2O + Maltooctaose-e0 → 4 Maltose  (extracellular space)
   Genes: HFBJIN_04085 or HFBJIN_12075 or HFBJIN_24085

7. alpha or beta glcosidase (acting on maltohexose), EC 3.2.1.1
   2 H2O + Maltohexaose-e0 → 3 Maltose  (extracellular space)
   Genes: HFBJIN_04085 or HFBJIN_12075 or HFBJIN_24085

8. alpha or beta glcosidase (acting on maltoundecaose), EC 3.2.1.1
   5 H2O + Maltoundecaose-e0 → D-Glucose + 5 Maltose  (extracellular space)
   Genes: HFBJIN_04085 or HFBJIN_12075 or HFBJIN_24085

9. debranching enzyme, glycogen α-1,6-glucanohydrolase, EC 3.2.1.68
   H2O + Glycogen → Maltose + Amylotriose  (extracellular space)
   Genes: HFBJIN_12865

Genes: HFBJIN_01310, HFBJIN_05035, HFBJIN_24085, HFBJIN_04085, HFBJIN_12075, HFBJIN_12865

Subsystem: starch degradation II